Mycoplasmoidaceae_MAG_04__testmultiplegenomes_RAST_fbamodel_SEED_model (TheMEMOLab/SalmonMicrobialGenomeAtlas_SMGA): Pyrimidine metabolism
Organism: an organism or community that the file does not name
20 reactions and 13 genes.
The model file names no subsystems; reactions are grouped by the subsystem or pathway that their identifiers have in BiGG, VMH, KEGG or MetaCyc, so a group may be only a fragment of its pathway.

1. thymidine phosphate deoxy alpha D ribosyltransferase, EC 2.4.2.2, 2.4.2.4
   Phosphate + Thymidine <=> Thymine + deoxyribose-1-phosphate  (cytosol_0)
   Genes: Mycoplasmoidaceae_MAG_04__testmultiplegenomes.RAST.CDS.284

2. deoxyuridine:orthophosphate 2-deoxy-D-ribosyltransferase, EC 2.4.2.1, 2.4.2.23, 2.4.2.3
   Phosphate + Deoxyuridine <=> Uracil + deoxyribose-1-phosphate  (cytosol_0)
   Genes: (Mycoplasmoidaceae_MAG_04__testmultiplegenomes.RAST.CDS.282 or Mycoplasmoidaceae_MAG_04__testmultiplegenomes.RAST.CDS.281 or Mycoplasmoidaceae_MAG_04__testmultiplegenomes.RAST.CDS.283) or Mycoplasmoidaceae_MAG_04__testmultiplegenomes.RAST.CDS.284

3. UMP diphosphate phospho alpha D ribosyltransferase, EC 2.4.2.9
   Uracil + PRPP => PPi + H+ + UMP  (cytosol_0)
   Genes: Mycoplasmoidaceae_MAG_04__testmultiplegenomes.RAST.CDS.891

4. ATP UMP phosphotransferase, EC 2.7.4.14, 2.7.4.22, 2.7.4.4
   ATP + H+ + UMP <=> ADP + UDP  (cytosol_0)
   Genes: Mycoplasmoidaceae_MAG_04__testmultiplegenomes.RAST.CDS.535

5. Uridine phosphate alpha D ribosyltransferase, EC 2.4.2.2, 2.4.2.3
   Phosphate + Uridine <=> Uracil + Ribose 1-phosphate  (cytosol_0)
   Genes: Mycoplasmoidaceae_MAG_04__testmultiplegenomes.RAST.CDS.284

6. Cytidine:orthophosphate alpha-D-ribosyltransferase, EC 2.4.2.2
   Phosphate + Cytidine <=> Cytosine + Ribose 1-phosphate  (cytosol_0)
   Genes: Mycoplasmoidaceae_MAG_04__testmultiplegenomes.RAST.CDS.284

7. ATP:thymidine 5'-phosphotransferase, EC 2.7.1.21
   ATP + Thymidine => ADP + H+ + dTMP  (cytosol_0)
   Genes: Mycoplasmoidaceae_MAG_04__testmultiplegenomes.RAST.CDS.829

8. Deoxycytidine aminohydrolase, EC 3.5.4.14, 3.5.4.5
   H2O + H+ + Deoxycytidine => NH3 + Deoxyuridine  (cytosol_0)
   Genes: Mycoplasmoidaceae_MAG_04__testmultiplegenomes.RAST.CDS.286

9. ATP:deoxyuridine 5'-phosphotransferase, EC 2.7.1.21
   ATP + Deoxyuridine => ADP + H+ + dUMP  (cytosol_0)
   Genes: Mycoplasmoidaceae_MAG_04__testmultiplegenomes.RAST.CDS.829

10. ATP UDP phosphotransferase, EC 2.7.4.6
   UDP + ATP => UTP + ADP  (cytosol_0)
   Genes: unknown gene

11. UTP L glutamine amido ligase ADP forming, EC 6.3.4.2
   H2O + ATP + L-Glutamine + UTP => ADP + Phosphate + L-Glutamate + CTP + 2 H+  (cytosol_0)
   Genes: Mycoplasmoidaceae_MAG_04__testmultiplegenomes.RAST.CDS.356 or Mycoplasmoidaceae_MAG_04__testmultiplegenomes.RAST.CDS.357

12. UTP:ammonia ligase(ADP-forming), EC 6.3.4.2
   ATP + NH3 + UTP => ADP + Phosphate + CTP + 2 H+  (cytosol_0)
   Genes: Mycoplasmoidaceae_MAG_04__testmultiplegenomes.RAST.CDS.356 or Mycoplasmoidaceae_MAG_04__testmultiplegenomes.RAST.CDS.357

13. ATP dTDP phosphotransferase, EC 2.7.4.6
   ATP + dTDP => ADP + TTP  (cytosol_0)
   Genes: unknown gene

14. ATP:CMP phosphotransferase, EC 2.7.4.14, 2.7.4.25
   H+ + CMP + ATP => CDP + ADP  (cytosol_0)
   Genes: unknown gene

15. 2'-Deoxycytidine diphosphate:oxidized-thioredoxin 2'-oxidoreductase, EC 1.17.4.1
   CDP + trdrd => H2O + dCDP + trdox  (cytosol_0)
   Genes: Mycoplasmoidaceae_MAG_04__testmultiplegenomes.RAST.CDS.609

16. dCTP:cytidine 5'-phosphotransferase, EC 2.7.1.48
   H+ + dCDP + CMP => Cytidine + dCTP  (cytosol_0)
   Genes: unknown gene

17. Cytidine aminohydrolase, EC 3.5.4.5
   H2O + H+ + Cytidine => NH3 + Uridine  (cytosol_0)
   Genes: Mycoplasmoidaceae_MAG_04__testmultiplegenomes.RAST.CDS.286

18. NADPH oxidized thioredoxin oxidoreductase, EC 1.6.4.5, 1.8.1.9
   NADPH + H+ + trdox <=> NADP + trdrd  (cytosol_0)
   Genes: Mycoplasmoidaceae_MAG_04__testmultiplegenomes.RAST.CDS.279 or Mycoplasmoidaceae_MAG_04__testmultiplegenomes.RAST.CDS.860

19. 2 Deoxyuridine 5 diphosphate oxidized thioredoxin 2 oxidoreductase, EC 1.17.4.1
   UDP + trdrd => H2O + dUDP + trdox  (cytosol_0)
   Genes: Mycoplasmoidaceae_MAG_04__testmultiplegenomes.RAST.CDS.609

20. ATP CDP phosphotransferase, EC 2.7.4.6
   ATP + CDP => ADP + CTP  (cytosol_0)
   Genes: unknown gene